. (ModelSEED/MicrobiomeNotebooks): Methane metabolism
Organism: Slackia heliotrinireducens DSM 20476
14 reactions and 2 genes.
The model file names no subsystems; reactions are grouped by the subsystem or pathway that their identifiers have in BiGG, VMH, KEGG or MetaCyc, so a group may be only a fragment of its pathway.

- H2O + D-fructose-1,6-bisphosphate => Phosphate + D-fructose-6-phosphate in the cytosol. D-Fructose-1,6-bisphosphate 1-phosphohydrolase (EC 3.1.3.11), encoded by LHPBBO_03230.
- D-fructose-1,6-bisphosphate <=> Glycerone-phosphate + Glyceraldehyde3-phosphate in the cytosol. D-fructose-1,6-bisphosphate D-glyceraldehyde-3-phosphate-lyase (glycerone-phosphate-forming) (EC 4.1.2.13), encoded by LHPBBO_02015.
- GSH + Formaldehyde <=> S-(Hydroxymethyl)glutathione in the cytosol. S-(hydroxymethyl)glutathione synthase (EC 4.4.1.22), no gene assigned.
- (R)-(homo)3citrate => H2O + cis-(homo)3aconitate in the cytosol. (R)-(homo)3citrate dehydratase (EC 4.2.1.114), no gene assigned.
- cis-(homo)3aconitate + H2O => (-)threo-iso(homo)3citrate in the cytosol. cis-(homo)3aconitate hydrolase (EC 4.2.1.114), no gene assigned.
- 2-Oxoadipate + H2O + Acetyl-CoA => (R)-(homo)2citrate + CoA + H+ in the cytosol. rxn11858 (EC 4.1.3.-), no gene assigned.
- (R)-(homo)2citrate => H2O + cis-(homo)2aconitate in the cytosol. (R)-(homo)2citrate dehydratase (EC 4.2.1.114), no gene assigned.
- cis-(homo)2aconitate + H2O => (-)threo-iso(homo)2citrate in the cytosol. cis-(homo)2aconitate hydrolase (EC 4.2.1.114), no gene assigned.
- ATP + L-Threonine + 7-mercaptoheptanoic acid => ADP + Phosphate + H+ + 7-mercaptoheptanoylthreonine in the cytosol. 7-mercaptoheptanoylthreonine synthase, no gene assigned.
- 7-mercaptoheptanoylthreonine + ATP => ADP + HTP in the cytosol. coenzyme b synthatse (EC 2.7.1.-), no gene assigned.
- 7,8-didemethyl-8-hydroxy-5-deazariboflavin + lactyl-(2)-diphospho-(5')-guanosine => H+ + GMP + 10-[(2S,3S,4R)-5-{[(1S)-1-carboxylatoethyl phosphonato]oxy}-2,3,4-trihydroxypentyl]-8-hydroxy- 2,4-dioxo-2H,3H,4H,10H-pyrimido[4,5-b]quinolin-3-ide in the cytosol. (2S)-lactyl-2-diphospho-5'-guanosine:7,8-didemethyl-8-hydroxy-5-deazariboflavin lactylphosphotransferase (EC 2.7.8.28), no gene assigned.
- 10-[(2S,3S,4R)-5-{[(1S)-1-carboxylatoethyl phosphonato]oxy}-2,3,4-trihydroxypentyl]-8-hydroxy- 2,4-dioxo-2H,3H,4H,10H-pyrimido[4,5-b]quinolin-3-ide + L-Glutamate + GTP => Coenzyme F420-1 + Phosphate + GDP + H+ in the cytosol. L-glutamate:coenzyme F420-0 ligase (GDP-forming) (EC 6.3.2.31), no gene assigned.
- L-Glutamate + GTP + Coenzyme F420-1 => Phosphate + GDP + H+ + Coenzyme F420 in the cytosol. L-glutamate:coenzyme F420-1 ligase (GDP-forming) (EC 6.3.2.34), no gene assigned.
- Coenzyme F420 + ATP + L-Glutamate => ADP + Phosphate + H+ + 5-O-({[(2S)-1-{[(1S)-1-carboxylato-4-{[(1S)-1-carboxylato-4-{[(1S)-1,3-dicarboxylatopropyl]amino}-4-oxobutyl]amino}-4-oxobutyl]amino}-1-oxopropan-2-yl]oxy}phosphinato)-1-deoxy-1-(8-hydroxy-2,4-dioxo-2H-pyrimido[4,5-b]quinolin-3-id-10(4H)-yl)-D-ribitol in the cytosol. L-glutamate:coenzyme gamma-F420-2 (ADP-forming) (EC 6.3.2.32), no gene assigned.

Genes: LHPBBO_03230, LHPBBO_02015